iUMN146_1321 (pascalaldo/bigg_models_data): tRNA Charging
Organism: an organism or community that the file does not name
22 reactions and 23 genes.

reaction | equation | compartment | EC | gene rule | PMID
Alanyl-tRNA synthetase | L-Alanine + tRNA(Ala) + ATP → L-Alanyl-tRNA(Ala) + AMP + Diphosphate | cytosol | 6.1.1.7 | UM146_03110 | -
Arginyl-tRNA synthetase | L-Arginine + tRNA(Arg) + ATP → L-Arginyl-tRNA(Arg) + AMP + Diphosphate | cytosol | 6.1.1.19 | UM146_07770 | -
Asparaginyl-tRNA synthetase | tRNA(Asn) + L-Asparagine + ATP → L-Asparaginyl-tRNA(Asn) + AMP + Diphosphate | cytosol | 6.1.1.22 | UM146_12895 | -
Aspartyl-tRNA synthetase | L-Aspartate + tRNA(Asp) + ATP → AMP + Diphosphate + L-Aspartyl-tRNA(Asp) | cytosol | 6.1.1.12, 6.1.1.23 | UM146_07820 | -
Cysteinyl-tRNA synthetase | L-Cysteine + tRNA(Cys) + ATP → AMP + L-Cysteinyl-tRNA(Cys) + Diphosphate | cytosol | 6.1.1.15, 6.1.1.16 | UM146_14725 | -
Glutaminyl-tRNA synthetase | tRNA(Gln) + L-Glutamine + ATP → L-Glutaminyl-tRNA(Gln) + AMP + Diphosphate | cytosol | 6.1.1.18 | UM146_14155 | -
Glycyl-tRNA synthetase | Glycine + ATP + tRNA(Gly) → AMP + Diphosphate + Glycyl-tRNA(Gly) | cytosol | 6.1.1.14 | UM146_17960 and UM146_17965 | -
Histidyl-tRNA synthetase | tRNA(His) + L-Histidine + ATP → L-Histidyl-tRNA(His) + AMP + Diphosphate | cytosol | 6.1.1.21 | UM146_04135 | -
Isoleucyl-tRNA synthetase | tRNA(Ile) + ATP + L-Isoleucine → L-Isoleucyl-tRNA(Ile) + AMP + Diphosphate | cytosol | 6.1.1.5 | UM146_22900 | -
Leucyl-tRNA synthetase | L-Leucine + tRNA(Leu) + ATP → AMP + L-Leucyl-tRNA(Leu) + Diphosphate | cytosol | 6.1.1.4 | UM146_14305 | -
Lysyl-tRNA synthetase | tRNA(Lys) + L-Lysine + ATP → AMP + Diphosphate + L-Lysine-tRNA (Lys) | cytosol | 6.1.1.6 | UM146_02070 | -
Methionyl-tRNA synthetase | tRNA(Met) + L-Methionine + ATP → AMP + Diphosphate + L-Methionyl-tRNA (Met) | cytosol | 6.1.1.10 | UM146_06220 | -
Methionyl-tRNA formyltransferase | 10-Formyltetrahydrofolate + L-Methionyl-tRNA (Met) → N-Formylmethionyl-tRNA + 5,6,7,8-Tetrahydrofolate + H+ | cytosol | 2.1.2.9 | UM146_16345 | -
Phenylalanyl-tRNA synthetase | tRNA(Phe) + L-Phenylalanine + ATP → L-Phenylalanyl-tRNA(Phe) + AMP + Diphosphate | cytosol | 6.1.1.20 | UM146_08585 and UM146_08580 | -
Prolyl-tRNA synthetase | L-Proline + tRNA(Pro) + ATP → L-Prolyl-tRNA(Pro) + AMP + Diphosphate | cytosol | 6.1.1.15 | UM146_23780 | -
Seryl-tRNA synthetase | tRNA(Ser) + ATP + L-Serine → L-Seryl-tRNA(Ser) + AMP + Diphosphate | cytosol | 6.1.1.11 | UM146_13070 | -
Seryl-tRNA synthetase (selenocystein) | tRNA(SeCys) + L-Serine + ATP → L-Seryl-tRNA(Sec) + AMP + Diphosphate | cytosol | 6.1.1.11 | UM146_13070 | -
selenocysteine synthase | L-Seryl-tRNA(Sec) + Selenophosphate → Phosphate + L-Selenocysteinyl-tRNA(Sec) + H+ | cytosol | 2.9.1.1 | UM146_18120 | -
Threonyl-tRNA synthetase | L-Threonine + tRNA(Thr) + ATP → AMP + L-Threonyl-tRNA(Thr) + Diphosphate | cytosol | 6.1.1.3 | UM146_08555 | -
Tryptophanyl-tRNA synthetase | tRNA(Trp) + L-Tryptophan + ATP → L-Tryptophanyl-tRNA(Trp) + AMP + Diphosphate | cytosol | 6.1.1.2 | UM146_16975 | -
tyrosyl-tRNA synthetase | tRNA(Tyr) + L-Tyrosine + ATP → AMP + Diphosphate + L-Tyrosyl-tRNA(Tyr) | cytosol | 6.1.1.1 | UM146_08965 | -
Valyl-tRNA synthetase | tRNA(Val) + L-Valine + ATP → AMP + L-Valyl-tRNA(Val) + Diphosphate | cytosol | 6.1.1.9 | UM146_21550 | -

Genes: UM146_03110, UM146_07770, UM146_12895, UM146_07820, UM146_14725, UM146_16345, UM146_14155, UM146_17960, UM146_17965, UM146_04135, UM146_22900, UM146_14305, UM146_02070, UM146_06220, UM146_08585, UM146_08580, UM146_23780, UM146_18120, UM146_13070, UM146_08555, UM146_16975, UM146_08965, UM146_21550